phosphopantothenate biosynthesis I in Ectocarpus
Subsystem of phaeogem Ectocarpus sp3 FEMALE, a genome-scale metabolic model of Ectocarpus. It holds 4 reactions and 11 genes.

1. 5,10-Methylenetetrahydrofolate:3-methyl-2-oxobutanoate (3-CH3-2-OXOBUTANOATE-OH-CH3-XFER-RXN)
   a 5,10-methylenetetrahydrofolate + 3-methyl-2-oxobutanoate + H2O ⇌ 2-dehydropantoate + a tetrahydrofolate  (cytosol)
   Genes: (Ecto_sp3_F_contig7517_15664_1) or (Ecto_sp3_F_contig7251_15380_1 and Ecto_sp3_F_contig58044_13707_1) or (Ecto_sp3_F_contig58044_13707_1) or (Ecto_sp3_F_contig7517_15664_1 and Ecto_sp3_F_contig22014_6637_1) or (Ecto_sp3_F_contig22014_6637_1)

2. (R)-Pantoate:NADP+ 2-oxidoreductase (2-DEHYDROPANTOATE-REDUCT-RXN)
   2-dehydropantoate + NADPH + H+ → NADP+ + (R)-pantoate  (cytosol)
   Genes: (Ecto_sp3_F_contig4187_11109_1) or (Ecto_sp3_F_contig20204_6009_1) or (Ecto_sp3_F_contig2493_7510_1) or (Ecto_sp3_F_contig1601_4113_1)

3. (R)-Pantoate:beta-alanine ligase (AMP-forming) (PANTOATE-BETA-ALANINE-LIG-RXN)
   β-alanine + (R)-pantoate + ATP → H+ + (R)-pantothenate + diphosphate + AMP  (cytosol)
   Genes: (Ecto_sp3_F_contig22014_6637_1) or (Ecto_sp3_F_contig7517_15664_1) or (Ecto_sp3_F_contig7517_15664_1 and Ecto_sp3_F_contig22014_6637_1)

4. ATP:pantothenate 4'-phosphotransferase (PANTOTHENATE-KIN-RXN)
   (R)-pantothenate + ATP → H+ + (R)-4'-phosphopantothenate + ADP  (cytosol)
   Genes: (Ecto_sp3_F_contig30351_8932_1) or (Ecto_sp3_F_contig2555_7691_1) or (Ecto_sp3_F_contig213_6399_1)